KBase model GCF_000204565.1: genome-scale metabolic model of Clostridium botulinum BKT015925

The model has 1009 reactions, 966 metabolites and 573 genes. Metabolites by compartment: cytosol 853, extracellular space 113.
The model file names no subsystems; reactions are grouped by the subsystem or pathway that their identifiers have in BiGG, VMH, KEGG or MetaCyc, so a group may be only a fragment of its pathway.

Subsystems (reactions, genes):
- Reactions with no subsystem: 213, 157
- Exchange and demand reactions: 116, 0
- Transport: 69, 45
- Glycerophospholipid metabolism: 56, 11
- Pyrimidine metabolism: 55, 37
- Purine metabolism: 41, 28
- Transport, Inner Membrane: 34, 34
- Porphyrin and chlorophyll metabolism: 32, 20
- Fatty acid biosynthesis: 18, 11
- Phenylalanine, tyrosine and tryptophan biosynthesis: 16, 11
- Glycine, serine and threonine metabolism: 15, 17
- Amino sugar and nucleotide sugar metabolism: 15, 21
- Alanine, aspartate and glutamate metabolism: 14, 15
- Cysteine and methionine metabolism: 13, 9
- Terpenoid backbone biosynthesis: 13, 12
- Fatty acid elongation: 12, 5
- Pantothenate and CoA biosynthesis: 12, 6
- Glycolysis / Gluconeogenesis: 12, 11
- Pentose phosphate pathway: 12, 11
- Ubiquinone and other terpenoid-quinone biosynthesis: 12, 2
- Lysine biosynthesis: 10, 7
- Arginine and proline metabolism: 10, 8
- Nicotinate and nicotinamide metabolism: 10, 7
- Riboflavin metabolism: 9, 5
- Histidine metabolism: 9, 2
- Valine, leucine and isoleucine degradation: 9, 7
- Galactose metabolism: 9, 11
- One carbon pool by folate: 8, 5
- Thiamine metabolism: 7, 6
- Inorganic Ion Transport and Metabolism: 7, 13
- Cofactor and Prosthetic Group Biosynthesis: 5, 9
- Peptidoglycan biosynthesis: 5, 3
- Starch and sucrose metabolism: 5, 4
- Glyoxylate and dicarboxylate metabolism: 5, 6
- Fructose and mannose metabolism: 5, 6
- Propanoate metabolism: 5, 10
- Alternate Carbon Metabolism: 5, 4
- Pyruvate metabolism: 5, 14
- Citrate cycle (TCA cycle): 5, 5
- Folate biosynthesis: 5, 1
- Inositol phosphate metabolism: 4, 4
- Transport, extracellular: 4, 3
- Pentose and glucuronate interconversions: 3, 4
- Methane metabolism: 3, 4
- Vitamin B6 metabolism: 3, 2
- Fatty Acid Degradation: 3, 5
- Phenylalanine metabolism: 3, 5
- Lysine degradation: 3, 5
- D-Glutamine and D-glutamate metabolism: 3, 3
- Biotin metabolism: 3, 3
- Taurine and hypotaurine metabolism: 2, 2
- Transport, Vacuolar: 2, 2
- Naphthalene degradation: 2, 3
- Oxidative Phosphorylation: 2, 2
- Carbon fixation in photosynthetic organisms: 2, 3
- Streptomycin biosynthesis: 2, 3
- Transport, periplasmatic: 2, 5
- Butanoate metabolism: 2, 3
- Glutathione metabolism: 2, 3
- adenosylcobalamin biosynthesis II (aerobic): 2, 1
- D-Alanine metabolism: 2, 1
- Synthesis and degradation of ketone bodies: 2, 2
- Glycerolipid metabolism: 2, 3
- Valine, leucine, and isoleucine metabolism: 2, 2
- beta-Alanine metabolism: 2, 1
- superpathway of chorismate metabolism: 2, 0
- Benzoate degradation: 1, 2
- (aminomethyl)phosphonate degradation: 1, 1
- Cysteine Metabolism: 1, 1
- Purine and Pyrimidine Biosynthesis: 1, 2
- poly(ribitol phosphate) wall teichoic acid biosynthesis I (B. subtilis): 1, 1
- glycerol degradation I: 1, 2
- Teichoic acid biosynthesis: 1, 1
- superpathway of phospholipid biosynthesis I (bacteria): 1, 1
- superoxide radicals degradation: 1, 3
- rubber biosynthesis: 1, 2
- glycerol degradation V: 1, 3
- ATP biosynthesis: 1, 5
- ophiobolin F biosynthesis: 1, 1
- enterobacterial common antigen biosynthesis: 1, 1
- Quinone Biosynthesis: 1, 1
- 1,2-propanediol biosynthesis from lactate (engineered): 1, 1
- Channel-type facilitator: 1, 2
- Biosynthesis of siderophore group nonribosomal peptides: 1, 1
- Inositol Metabolism: 1, 1
- Nucleotide Metabolism: 1, 1
- arsenic detoxification (mammals): 1, 1
- superpathway of histidine, purine, and pyrimidine biosynthesis: 1, 2
- sedoheptulose bisphosphate bypass: 1, 1
- Fatty Acid Metabolism: 1, 0
- L-isoleucine degradation I: 1, 0
- L-lysine biosynthesis I: 1, 0
- L-leucine degradation I: 1, 0

Biomass reaction GramPositiveBiomass auto biomass: 41.2914 ATP + 0.00793966 NAD + 0.00793966 NADP + 0.00793966 CoA + 0.00793966 FAD + 0.00793966 Pyridoxal phosphate + 0.00793966 S-Adenosyl-L-methionine + 0.261005 L-Glutamate + 0.00793966 Heme + 0.00793966 Mn2+ + 0.409331 Glycine + 0.00793966 Zn2+ + 0.267561 L-Alanine + 0.0424026 GTP + 0.323695 L-Lysine + 0.148326 L-Aspartate + 0.00793966 GSH + 0.00793966 Sulfate + 0.193398 L-Arginine + 0.0261242 CTP + 0.261005 L-Glutamine + 0.216753 L-Serine + 0.00793966 TPP + 0.00793966 Cu2+ + 0.113498 L-Methionine + 0.0282247 UTP + 0.00793966 Ca2+ + 0.0544956 L-Tryptophan + 0.176189 L-Phenylalanine + 41.257 H+ + 0.11104 L-Tyrosine + 0.056954 L-Cysteine + 0.00793966 Tetrahydrofolate + 0.00793966 Cl- + 0.34746 L-Leucine + 0.0192994 dATP + 0.00793966 Putrescine + 0.0819482 L-Histidine + 0.161028 L-Proline + 0.148326 L-Asparagine + 0.00793966 Co2+ + 0.307716 L-Valine + 0.186842 L-Threonine + 0.00793966 Calomide + 0.00793966 10-Formyltetrahydrofolate + 0.00793966 K+ + 0.00793966 Riboflavin + 0.00758 dGTP + 0.00793966 Mg + 0.00793966 Spermidine + 0.270429 L-Isoleucine + 0.00793966 5-Methyltetrahydrofolate + 0.00758 dCTP + 0.0192994 TTP + 0.00793966 Siroheme + 0.00180606 Bactoprenyl diphosphate + 0.00793966 Fe2+ + 0.00793966 fe3 + 0.00180606 tcam + 0.00793966 ACP + 0.00793966 2-Demethylmenaquinone 8 + 0.00793966 Menaquinone 8 + 0.00858713 phosphatidylethanolamine dioctadecanoyl + 0.00858713 Phosphatidylglycerol dioctadecanoyl + 0.00793966 Ubiquinone-8 + 0.00180606 Peptidoglycan polymer (n subunits) + 0.00180606 glycerol teichoic acid (n=45), linked, unsubstituted + 0.00180606 glycerol teichoic acid (n=45), linked, D-ala substituted + 0.00180606 glycerol teichoic acid (n=45), linked, glucose substituted + 0.00858713 Diisoheptadecanoylphosphatidylethanolamine + 0.00858713 Dianteisoheptadecanoylphosphatidylethanolamine + 0.00858713 Diisoheptadecanoylphosphatidylglycerol + 0.00858713 Dianteisoheptadecanoylphosphatidylglycerol + 0.00180606 Stearoyllipoteichoic acid (n=24), linked, unsubstituted + 0.00180606 Isoheptadecanoyllipoteichoic acid (n=24), linked, unsubstituted + 0.00180606 Anteisoheptadecanoyllipoteichoic acid (n=24), linked, unsubstituted + 0.00180606 Stearoyllipoteichoic acid (n=24), linked, glucose substituted + 0.00180606 Isoheptadecanoyllipoteichoic acid (n=24), linked, glucose substituted + 0.00180606 Anteisoheptadecanoyllipoteichoic acid (n=24), linked, glucose substituted + 0.00180606 Stearoyllipoteichoic acid (n=24), linked, N-acetyl-D-glucosamine + 0.00180606 Isoheptadecanoyllipoteichoic acid (n=24), linked, N-acetyl-D-glucosamine + 0.00180606 Anteisoheptadecanoyllipoteichoic acid (n=24), linked, N-acetyl-D-glucosamine + 0.00180606 Stearoyllipoteichoic acid (n=24), linked, D-alanine substituted + 0.00180606 Isoheptadecanoyllipoteichoic acid (n=24), linked, D-alanine substituted + 0.00180606 Anteisoheptadecanoyllipoteichoic acid (n=24), linked, D-alanine substituted + 0.00858713 Stearoylcardiolipin (B. subtilis) + 0.00858713 Isoheptadecanoylcardiolipin (B. subtilis) + 0.00858713 Anteisoheptadecanoylcardiolipin (B. subtilis) + Protein biosynthesis + DNA replication + RNA transcription => 45.354 H2O + 41.257 ADP + 41.2491 Phosphate + 0.184905 PPi + 0.00793966 Dimethylbenzimidazole + 0.00793966 Cobinamide + Biomass + 0.00793966 apo-ACP + 0.00722423 Peptidoglycan polymer (n-1 subunits)